# Cardiolipin Biosynthesis CL(8:0/10:0/i-13:0/22:0) (SMP0228378)

Organism: Homo sapiens
Category: Metabolite Pathway / Metabolic

## Summary
Cardiolipin (CL) is an important component of the inner mitochondrial membrane where it constitutes about 20% of the total lipid composition. It is essential for the optimal function of numerous enzymes that are involved in mitochondrial energy metabolism (Wikipedia). Cardiolipin biosynthesis occurs mainly in the mitochondria, but there also exists an alternative synthesis route for CDP-diacylglycerol that takes place in the endoplasmic reticulum. This second route may supplement this pathway. All membrane-localized enzymes are coloured dark green in the image. First, dihydroxyacetone phosphate (or glycerone phosphate) from glycolysis is used by the cytosolic enzyme glycerol-3-phosphate dehydrogenase [NAD(+)] to synthesize sn-glycerol 3-phosphate. Second, the mitochondrial outer membrane enzyme glycerol-3-phosphate acyltransferase esterifies an acyl-group to the sn-1 position of sn-glycerol 3-phosphate to form 1-acyl-sn-glycerol 3-phosphate (lysophosphatidic acid or LPA). Third, the enzyme 1-acyl-sn-glycerol-3-phosphate acyltransferase converts LPA into phosphatidic acid (PA or 1,2-diacyl-sn-glycerol 3-phosphate) by esterifying an acyl-group to the sn-2 position of the glycerol backbone. PA is then transferred to the inner mitochondrial membrane to continue cardiolipin synthesis. Fourth, magnesium-dependent phosphatidate cytidylyltransferase catalyzes the conversion of PA into CDP-diacylglycerol. Fifth, CDP-diacylglycerol--glycerol-3-phosphate 3-phosphatidyltransferase synthesizes phosphatidylglycerophosphate (PGP). Sixth, phosphatidylglycerophosphatase and protein-tyrosine phosphatase dephosphorylates PGP to form phosphatidylglycerol (PG). Last, cardiolipin synthase catalyzes the synthesis of cardiolipin by transferring a phosphatidyl group from a second CDP-diacylglycerol to PG. It requires a divalent metal cation cofactor.

## Reactions among these elements
1. Dihydroxyacetone phosphate + NADH => Glycerol 3-phosphate + NAD; enzyme: Glycerol-3-phosphate dehydrogenase [NAD(+)], cytoplasmic (GPD1)
2. Octanoyl-CoA + Glycerol 3-phosphate => Coenzyme A + LysoPA(8:0/0:0); enzyme: Glycerol-3-phosphate acyltransferase (GPAM)

## Proteins
Glycerol-3-phosphate dehydrogenase [NAD(+)], cytoplasmic (GPD1, P21695); 1-Acyl-sn-glycerol-3-phosphate acyltransferase epsilon (AGPAT5, Q9NUQ2); Phosphatidate cytidylyltransferase 2 (CDS2, O95674); CDP-diacylglycerol--glycerol-3-phosphate 3-phosphatidyltransferase, mitochondrial (PGS1, Q32NB8); Phosphatidylglycerophosphatase and protein-tyrosine phosphatase 1 (PTPMT1, Q8WUK0); Cardiolipin synthase (CRLS1, Q9UJA2); Glycerol-3-phosphate acyltransferase

## Genes in the diagram
GPAM

## Metabolites
Coenzyme A; Cytidine monophosphate; Cytidine triphosphate; Decanoyl-CoA; Dihydroxyacetone phosphate; Glycerol 3-phosphate; Hydrogen Ion; LysoPA(8:0/0:0); NAD; NADH; Octanoyl-CoA; PA(8:0/10:0); PG(16:0/16:0); Phosphate; Pyrophosphate; Water

## References
PMID 16678169, PMID 21173190, PMID 22409430, PMID 18238778, PMID 16460752, PMID 24549054, PMID 7772607, PMID 14702039, PMID 17974005